# Metabolic pathways - Electrophorus electricus (electric eel) (part 12 of 14)
KEGG pathway eee01100
Organism: Electrophorus electricus (electric eel) (Eukaryotes > Animals > Fishes > Gymnotiformes)
Projected from a reference pathway through KEGG orthologs, so not all of it need apply to this organism.

Further reactions:
* Lactosylceramide sulfate <=> Gangliotriaosylceramide-II3 sulfate. Gangliotriaosylceramide-II3 sulfate + H2O <=> Lactosylceramide sulfate + N-Acetyl-D-galactosamine (R12963, EC 3.2.1.52). Catalysed by hexosaminidase: hexa, hexb.
* Lactosylceramide <=> Lactosylceramide sulfate. Lactosylceramide sulfate + H2O <=> Lactosylceramide + Sulfate (R12961, EC 3.1.6.8). Catalysed by arylsulfatase A: arsa.
* Glutathione <=> Cys-Gly. Glutathione + H2O <=> Cys-Gly + L-Glutamate (R00494, EC 3.4.19.13). Catalysed by gamma-glutamyltranspeptidase / glutathione hydrolase: ggt7 (113586881), ggt6 (113589152); gamma-glutamyltranspeptidase / glutathione hydrolase / leukotriene-C4 hydrolase: ggt5a (113584823), ggt5b (113586898), ggt1b (113586900).
* Cys-Gly <=> Glycine + L-Cysteine. Cys-Gly + H2O <=> L-Cysteine + Glycine (R00899, EC 3.4.11.1, 3.4.11.2). Catalysed by leucyl aminopeptidase: zgc:152830 (113567560); aminopeptidase N: anpeplb (113573632), anpepla (113573941), anpepa (113586509), anpepb.1 (113590794), 113590796; cytosol aminopeptidase: lap3 (113591591).
* Glutathione <=> (5-L-Glutamyl)-L-amino acid. Glutathione + L-Amino acid <=> Cys-Gly + (5-L-Glutamyl)-L-amino acid (R01262, EC 2.3.2.2). Catalysed by gamma-glutamyltranspeptidase / glutathione hydrolase: ggt7, ggt6; gamma-glutamyltranspeptidase / glutathione hydrolase / leukotriene-C4 hydrolase: ggt5a, ggt5b, ggt1b.
* (5-L-Glutamyl)-L-amino acid <=> 5-Oxoproline. (5-L-Glutamyl)-L-amino acid <=> 5-Oxoproline + L-Amino acid (R03749, EC 4.3.2.9). Catalysed by gamma-glutamylcyclotransferase: ggctb, ggcta.
* Glutathione <=> R-S-Glutathione. RX + Glutathione <=> Halide + R-S-Glutathione (R03522, EC 2.5.1.18). Catalysed by glutathione S-transferase: mgst1.2 (113572508), gstt2 (113572927), 113575509, gsto1 (113582065), gsta.1 (113585842), mgst3b (113589513), gstt1b (113590051), gstr (113590701), mgst3a (113591324); glutathione S-transferase kappa 1: gstk1 (113573080); glutathione S-transferase P: gstp1 (113588610); glutathione transferase: lancl1 (113579193).
* R-S-Glutathione <=> R-S-Cysteinylglycine. R-S-Glutathione + H2O <=> R-S-Cysteinylglycine + L-Glutamate (R03916, EC 2.3.2.2). Catalysed by gamma-glutamyltranspeptidase / glutathione hydrolase: ggt7, ggt6; gamma-glutamyltranspeptidase / glutathione hydrolase / leukotriene-C4 hydrolase: ggt5a, ggt5b, ggt1b.
* R-S-Cysteinylglycine <=> S-Substituted L-cysteine. R-S-Cysteinylglycine + H2O <=> S-Substituted L-cysteine + Glycine (R04951, EC 3.4.11.1, 3.4.11.2). Catalysed by leucyl aminopeptidase: zgc:152830; aminopeptidase N: anpeplb, anpepla, anpepa, anpepb.1, 113590796; cytosol aminopeptidase: lap3.
* S-Substituted L-cysteine <=> S-Substituted N-acetyl-L-cysteine. Acetyl-CoA + S-Substituted L-cysteine <=> CoA + S-Substituted N-acetyl-L-cysteine (R04950, EC 2.3.1.80). Catalysed by N-acetyltransferase 8: nat8l2 (113571638), nat8 (113585848), 113585855.
* Glutathione disulfide <=> Glutathione. 2 Glutathione + NADP+ <=> Glutathione disulfide + NADPH + H+ (R00115, EC 1.8.1.7). Catalysed by glutathione reductase (NADPH): gsr (113573413).
* Glutathione <=> 5-Oxoproline + Cys-Gly. Glutathione <=> Cys-Gly + 5-Oxoproline (R11861, EC 4.3.2.7). Catalysed by glutathione-specific gamma-glutamylcyclotransferase: chac1 (113569845), chac2 (113577649).
* Glutathione disulfide <=> Glutathione. Hydrogen peroxide + 2 Glutathione <=> Glutathione disulfide + 2 H2O (R00274, EC 1.11.1.9). Catalysed by glutathione peroxidase: gpx8 (113567672), gpx7 (113568307), gpx1b (113569596), gpx1a (113578917), gpx2 (113579857), gpx3 (113588224), gpx9 (113592222).
* Glutathione disulfide <=> Glutathione. Insulin + 2 Glutathione <=> Reduced insulin + Glutathione disulfide (R02824, EC 1.8.4.2). Catalysed by protein-disulfide reductase (glutathione): txndc12 (113570148).
* Glutathione disulfide <=> Glutathione. Lipid hydroperoxide + 2 Glutathione <=> Lipid + Glutathione disulfide + 2 H2O (R03167, EC 1.11.1.12). Catalysed by phospholipid-hydroperoxide glutathione peroxidase: gpx4b (113585970).
* Glutathione disulfide <=> Glutathione. Protein dithiol + Glutathione disulfide <=> Protein disulfide + 2 Glutathione (R03915, EC 1.8.4.2). Catalysed by protein-disulfide reductase (glutathione): txndc12.
* Glutathione disulfide <=> Glutathione. 2 Glutathione + ROOH <=> Glutathione disulfide + H2O + ROH (R12578, EC 1.11.1.27). Catalysed by peroxiredoxin 6: 113568698, prdx6.
* Lc4Cer <=> 3'-isoLM1. CMP-N-acetylneuraminate + Lc4Cer <=> CMP + 3'-isoLM1 (R06153, EC 2.4.3.6). Catalysed by N-acetyllactosaminide alpha-2,3-sialyltransferase (sialyltransferase 6): st3gal3a (113586631), st3gal3b (113591701); beta-galactoside alpha-2,3-sialyltransferase (sialyltransferase 4C): st3gal4 (113585906).
* IV2Fuc-Lc4Cer <=> Type IB glycolipid. UDP-D-galactose + IV2Fuc-Lc4Cer <=> UDP + Type IB glycolipid (R06168, EC 2.4.1.37). Catalysed by histo-blood group ABO system transferase: 113569626, 113583526.
* Paragloboside <=> nLc5Cer. UDP-N-acetyl-D-glucosamine + Paragloboside <=> UDP + nLc5Cer (R05975, EC 2.4.1.149). Catalysed by N-acetyllactosaminide beta-1,3-N-acetylglucosaminyltransferase: 113573371, b3gnt2a (113579668), b3gnt2b (113582170), 113586023; beta-1,3-N-acetylglucosaminyltransferase 3: b3gnt3.4 (113587291), 113587962.
* nLc5Cer <=> nLc6Cer. UDP-D-galactose + nLc5Cer <=> UDP + nLc6Cer (R06033, EC 2.4.1.-). Catalysed by beta-1,4-galactosyltransferase 1: 113583532, 113583542, b4galt1l; beta-1,4-galactosyltransferase 3: b4galt3, si:dkey-199f5.8; beta-1,4-galactosyltransferase 4: b4galt4.
* IV2Fuc-nLc4Cer <=> Type II B antigen. UDP-D-galactose + IV2Fuc-nLc4Cer <=> UDP + Type II B antigen (R06029, EC 2.4.1.37). Catalysed by histo-blood group ABO system transferase: 113569626, 113583526.
* IV2Fuc-nLc4Cer <=> III3,IV2Fuc-nLc4Cer. GDP-L-fucose + IV2Fuc-nLc4Cer <=> GDP + III3,IV2Fuc-nLc4Cer (R06095, EC 2.4.1.152, 2.4.1.-). Catalysed by 4-galactosyl-N-acetylglucosaminide 3-alpha-L-fucosyltransferase: 113569622, 113576992, 113583857, 113587304, 113587844, 113587875, fut9 (113590563), fut9a (113590641), 113590697, 113590698, 113592116; galactoside alpha-1,3-fucosyltransferase 4: 113578972.
* Paragloboside <=> III3Fuc-nLc4Cer. GDP-L-fucose + Paragloboside <=> GDP + III3Fuc-nLc4Cer (R06025, EC 2.4.1.152, 2.4.1.-). Catalysed by 4-galactosyl-N-acetylglucosaminide 3-alpha-L-fucosyltransferase: 113569622, 113576992, 113583857, 113587304, 113587844, 113587875, fut9, fut9a, 113590697, 113590698, 113592116; galactoside alpha-1,3-fucosyltransferase 4: 113578972.
* L-Fucose <=> L-Fucono-1,5-lactone. L-Fucose + NAD+ <=> L-Fucono-1,5-lactone + NADH + H+ (R08926, EC 1.1.1.122). Catalysed by D-threo-aldose 1-dehydrogenase: hsd17b14.
* Dolichyl diphosphate <=> Dolichyl phosphate. Dolichyl diphosphate + H2O <=> Dolichyl phosphate + Orthophosphate (R01004, EC 3.6.1.43). Catalysed by dolichyldiphosphatase: dolpp1 (113590034).
* Peptide <=> L-Proline. Peptide + H2O <=> L-Proline + Peptide (R00135, EC 3.4.11.5). Catalysed by cytosol aminopeptidase: lap3.
* Pyridoxal <=> Pyridoxal phosphate. Pyridoxal phosphate + H2O <=> Pyridoxal + Orthophosphate (R00173, EC 3.1.3.74). Catalysed by pyridoxal phosphatase: pdxp; pyridoxal phosphate phosphatase PHOSPHO2: phospho2.
* P1,P3-Bis(5'-adenosyl) triphosphate <=> ADP. P1,P3-Bis(5'-adenosyl) triphosphate + H2O <=> ADP + AMP (R00187, EC 3.6.1.29). Catalysed by bis(5'-adenosyl)-triphosphatase: fhit (113583908); ectonucleotide pyrophosphatase/phosphodiesterase family member 4: enpp4 (113572642).
* 4-Hydroxy-2-oxoglutarate <=> Glyoxylate. 4-Hydroxy-2-oxoglutarate <=> Pyruvate + Glyoxylate (R00470, EC 4.1.3.16). Catalysed by 4-hydroxy-2-oxoglutarate aldolase: hoga1.
* L-Asparagine <=> L-Aspartate. L-Asparagine + H2O <=> L-Aspartate + Ammonia (R00485, EC 3.5.1.1). Catalysed by L-asparaginase / beta-aspartyl-peptidase: si:dkey-103j14.5 (113571487), asrgl1 (113585468).
* L-Asparagine <=> L-Aspartate. ATP + L-Aspartate + L-Glutamine + H2O <=> AMP + Diphosphate + L-Asparagine + L-Glutamate (R00578, EC 6.3.5.4). Catalysed by asparagine synthase (glutamine-hydrolysing): asns (113585682).
* ITP <=> IDP. ITP + H2O <=> IDP + Orthophosphate (R00719, EC 3.6.1.5). Catalysed by apyrase: entpd8, entpd1, entpd3.
* IDP <=> IMP. IDP + H2O <=> IMP + Orthophosphate (R00961, EC 3.6.1.5, 3.6.1.6, 3.6.1.64). Catalysed by apyrase: entpd8, entpd1, entpd3; ectonucleoside triphosphate diphosphohydrolase 5/6: entpd6, entpd5a, entpd5b; soluble calcium-activated nucleotidase 1: cant1a, cant1b; ectonucleoside triphosphate diphosphohydrolase 4: entpd4; U8 snoRNA-decapping enzyme: zgc:103759 (113587981).
* ITP <=> IMP. ITP + H2O <=> IMP + Diphosphate (R00720, EC 3.6.1.66). Catalysed by XTP/dITP diphosphohydrolase: itpa.
* ITP <=> IDP. ATP + IDP <=> ADP + ITP (R00722, EC 2.7.4.6). Catalysed by nucleoside-diphosphate kinase: nme6, nme4, nme7, nme3, 113581159; adenylate/nucleoside-diphosphate kinase: ak9.
* Ethanol <=> Acetaldehyde. Ethanol + NADP+ <=> Acetaldehyde + NADPH + H+ (R00746, EC 1.1.1.2). Catalysed by alcohol dehydrogenase (NADP+): akr1a1b.
* Ethanol <=> Acetaldehyde. Ethanol + NAD+ <=> Acetaldehyde + NADH + H+ (R00754, EC 1.1.1.1). Catalysed by S-(hydroxymethyl)glutathione dehydrogenase / alcohol dehydrogenase: adh5, 113582446, 113589673, 113589678, 113589686.
* D-Sorbitol <=> D-Fructose. D-Sorbitol + NAD+ <=> D-Fructose + NADH + H+ (R00875, EC 1.1.1.14). Catalysed by L-iditol 2-dehydrogenase: sord.
* P1,P4-Bis(5'-uridyl) tetraphosphate <=> UTP. P1,P4-Bis(5'-uridyl) tetraphosphate + H2O <=> UTP + UMP (R00969, EC 3.6.1.17). Catalysed by bis(5'-nucleosidyl)-tetraphosphatase: nudt2.
* Dolichyl phosphate D-mannose <=> GDP-mannose + Dolichyl phosphate. GDP-mannose + Dolichyl phosphate <=> GDP + Dolichyl phosphate D-mannose (R01009, EC 2.4.1.83). Catalysed by dolichol-phosphate mannosyltransferase: dpm1 (113569954); dolichol phosphate-mannose biosynthesis regulatory protein: dpm2; dolichol-phosphate mannosyltransferase subunit 3: dpm3 (113572603).
* D-Ribose <=> D-Ribose 5-phosphate. ATP + D-Ribose <=> ADP + D-Ribose 5-phosphate (R01051, EC 2.7.1.15). Catalysed by ribokinase: rbks (113572150).
* ADP-ribose <=> D-Ribose 5-phosphate. ADP-ribose + H2O <=> AMP + D-Ribose 5-phosphate (R01054, EC 3.6.1.13, 3.6.1.53). Catalysed by manganese-dependent ADP-ribose/CDP-alcohol diphosphatase: adprm (113570913); ADP-ribose diphosphatase / 8-oxo-dGDP phosphatase / ADP-D-ribose pyrophosphorylase: nudt5 (113584613); ADP-ribose diphosphatase: nudt9 (113592046).
* Histamine <=> L-Histidine. L-Histidine <=> Histamine + CO2 (R01167, EC 4.1.1.22). Catalysed by histidine decarboxylase: hdc (113585359).
* P1,P4-Bis(5'-guanosyl) tetraphosphate <=> GTP. P1,P4-Bis(5'-guanosyl) tetraphosphate + H2O <=> GTP + GMP (R01232, EC 3.6.1.17). Catalysed by bis(5'-nucleosidyl)-tetraphosphatase: nudt2.
* 2-Oxosuccinamate <=> Oxaloacetate. 2-Oxosuccinamate + H2O <=> Oxaloacetate + Ammonia (R00348, EC 3.5.1.3). Catalysed by omega-amidase: nit2.
* Acyl-[acyl-carrier protein] <=> trans-2,3-Dehydroacyl-[acyl-carrier protein]. Acyl-[acyl-carrier protein] + NADP+ <=> trans-2,3-Dehydroacyl-[acyl-carrier protein] + NADPH + H+ (R01404, EC 1.3.1.-). Catalysed by fatty acid synthase, animal type: fasn; mitochondrial enoyl-[acyl-carrier protein] reductase / trans-2-enoyl-CoA reductase: 113567799, mecr.
* D-Xylose <=> D-Xylonolactone. D-Xylose + NADP+ <=> D-Xylonolactone + NADPH + H+ (R01430, EC 1.1.1.179). Catalysed by dihydrodiol dehydrogenase / D-xylose 1-dehydrogenase (NADP): dhdh.2 (113576071).
* D-Xylose <=> Xylitol. Xylitol + NADP+ <=> D-Xylose + NADPH + H+ (R01431, EC 1.1.1.21). Catalysed by aldehyde reductase: akr1b1.2.
* D-Xylose <=> D-Xylulose (R01432, EC 5.3.1.5). Catalysed by xylose isomerase: rnf144b.
* Cob(I)alamin <=> Cobamide coenzyme. ATP + Cob(I)alamin <=> Triphosphate + Cobamide coenzyme (R01492, EC 2.5.1.17). Catalysed by cob(I)alamin adenosyltransferase: mmab.
* Deoxycytidine <=> dCMP. dCMP + H2O <=> Deoxycytidine + Orthophosphate (R01664, EC 3.1.3.5, 3.1.3.89). Catalysed by 5'-nucleotidase: nt5c1bb, nt5m, nt5c1aa, nt5c2l1, nt5c1ba, nt5c2b, nt5c1ab, nt5c2a, 113588523; 5'-deoxynucleotidase: hddc2; 5'-nucleotidase: nt5e.
* Deoxycytidine <=> dCMP. ATP + Deoxycytidine <=> ADP + dCMP (R01666, EC 2.7.1.74). Catalysed by deoxycitidine/deoxyadenosine/deoxyguanosine kinase: zgc:110540, dck.
* Butanoic acid <=> Butanoyl-CoA. ATP + Butanoic acid + CoA <=> AMP + Diphosphate + Butanoyl-CoA (R01176, EC 6.2.1.2). Catalysed by medium-chain acyl-CoA synthetase: acsm3 (113568123).
* Pyridoxal <=> 4-Pyridoxate. Pyridoxal + Oxygen + H2O <=> 4-Pyridoxate + Hydrogen peroxide (R01709, EC 1.2.3.1). Catalysed by aldehyde oxidase: aox6.
* Pyridoxal <=> Pyridoxamine. Pyridoxamine + H2O + Oxygen <=> Pyridoxal + Ammonia + Hydrogen peroxide (R01710, EC 1.4.3.5). Catalysed by pyridoxamine 5'-phosphate oxidase: pnpo.
* Pyridoxal <=> Pyridoxine. Pyridoxine + Oxygen <=> Pyridoxal + Hydrogen peroxide (R01711, EC 1.4.3.5). Catalysed by pyridoxamine 5'-phosphate oxidase: pnpo.
* (R)-S-Lactoylglutathione <=> (R)-Lactate. (R)-S-Lactoylglutathione + H2O <=> Glutathione + (R)-Lactate (R01736, EC 3.1.2.6). Catalysed by hydroxyacylglutathione hydrolase: hagh (113573220), 113573221.
* D-Sorbitol <=> alpha-D-Glucose. D-Sorbitol + NADP+ <=> alpha-D-Glucose + NADPH + H+ (R01787, EC 1.1.1.21). Catalysed by aldehyde reductase: akr1b1.2.
* Sedoheptulose <=> Sedoheptulose 7-phosphate. ATP + Sedoheptulose <=> ADP + Sedoheptulose 7-phosphate (R01844, EC 2.7.1.14). Catalysed by sedoheptulokinase: shpk (113577547).
* D-Glucosamine <=> D-Glucosamine 6-phosphate. ATP + D-Glucosamine <=> ADP + D-Glucosamine 6-phosphate (R01961, EC 2.7.1.1). Catalysed by hexokinase: hk1, hkdc1, hk2.
* Histamine <=> Imidazole-4-acetaldehyde. Histamine + Oxygen + H2O <=> Imidazole-4-acetaldehyde + Ammonia + Hydrogen peroxide (R02150, EC 1.4.3.22). Catalysed by diamine oxidase: aoc1.
* Imidazole-4-acetaldehyde <=> Imidazole-4-acetate. Imidazole-4-acetaldehyde + NAD+ + H2O <=> Imidazole-4-acetate + NADH + H+ (R04065, EC 1.2.1.3). Catalysed by aldehyde dehydrogenase (NAD+): 113569715, aldh3a2a, aldh16a1, aldh3a2b, aldh2; aldehyde dehydrogenase family 9 member A1: aldh9a1b, aldh9a1a.1; aldehyde dehydrogenase family 7 member A1: aldh7a1.
* Histamine <=> N-Methylhistamine. S-Adenosyl-L-methionine + Histamine <=> S-Adenosyl-L-homocysteine + N-Methylhistamine (R02155, EC 2.1.1.8). Catalysed by histamine N-methyltransferase: 113577948, 113584942, 113585227, 113585243.
* N-Methylhistamine <=> Methylimidazole acetaldehyde. N-Methylhistamine + H2O + Oxygen <=> Methylimidazole acetaldehyde + Ammonia + Hydrogen peroxide (R04674, EC 1.4.3.22, 1.4.3.4). Catalysed by monoamine oxidase: maoa, si:ch211-127i16.2; diamine oxidase: aoc1.
* Methylimidazole acetaldehyde <=> Methylimidazoleacetic acid. Methylimidazole acetaldehyde + NAD+ + H2O <=> Methylimidazoleacetic acid + NADH + H+ (R04996, EC 1.2.1.5). Catalysed by aldehyde dehydrogenase (NAD(P)+): aldh3b1.
* 5alpha-Pregnane-3,20-dione <=> Progesterone. 5alpha-Pregnane-3,20-dione + NADP+ <=> Progesterone + NADPH + H+ (R02208, EC 1.3.1.22). Catalysed by 3-oxo-5-alpha-steroid 4-dehydrogenase 1: srd5a1; 3-oxo-5-alpha-steroid 4-dehydrogenase 2: srd5a2a; 3-oxo-5-alpha-steroid 4-dehydrogenase 3 / polyprenol reductase: srd5a3.
* Prostaglandin H2 <=> Prostaglandin G2. Prostaglandin H2 + Acceptor + H2O <=> Prostaglandin G2 + Reduced acceptor (R00073, EC 1.14.99.1). Catalysed by prostaglandin-endoperoxide synthase 1: ptgs1 (113587050); prostaglandin-endoperoxide synthase 2: ptgs2b (113585124), ptgs2a (113588667).
* Prostaglandin G2 <=> Arachidonate. Arachidonate + 2 Oxygen <=> Prostaglandin G2 (R01590, EC 1.14.99.1). Catalysed by prostaglandin-endoperoxide synthase 1: ptgs1; prostaglandin-endoperoxide synthase 2: ptgs2b, ptgs2a.
* Arachidonate <=> Phosphatidylcholine. Phosphatidylcholine + H2O <=> 1-Acyl-sn-glycero-3-phosphocholine + Arachidonate (R01317, EC 3.1.1.4). Catalysed by secretory phospholipase A2: pla2g1b, pla2g12a, pla2g10, 113585184, pla2g12b, proca1, 113589082; phospholipase B1, membrane-associated: si:dkey-177p2.18, plb1; cytosolic phospholipase A2: 113568103, pla2g4ab, pla2g4f.1, pla2g4aa, 113588923, 113589461; calcium-independent phospholipase A2: pla2g6; HRAS-like suppressor 3: 113573352, 113585290, 113589683.
* Arachidonate <=> 12(S)-HPETE. Arachidonate + Oxygen <=> 12(S)-HPETE (R01596, EC 1.13.11.31). Catalysed by arachidonate 12-lipoxygenase: alox12 (113580793).
* 12(S)-HPETE <=> Hepoxilin A3 (R07039, EC 5.4.4.7). Catalysed by hydroperoxy icosatetraenoate dehydratase/isomerase: 113590746.
* 12(S)-HPETE <=> Hepoxilin B3 (R07040, EC 5.4.4.7). Catalysed by hydroperoxy icosatetraenoate dehydratase/isomerase: 113590746.
* Arachidonate <=> 14,15-EET. Arachidonate + Oxygen + NADPH + H+ <=> 14,15-EET + NADP+ + H2O (R07048, EC 1.14.14.1). Catalysed by cytochrome P450 family 2 subfamily J: 113568096, 113586377.
* 14,15-EET <=> 14,15-DHET. 14,15-EET + H2O <=> 14,15-DHET (R07108, EC 3.3.2.10). Catalysed by soluble epoxide hydrolase / lipid-phosphate phosphatase: ephx2.
* Arachidonate <=> 11,12-EET. Arachidonate + Oxygen + NADPH + H+ <=> 11,12-EET + NADP+ + H2O (R07050, EC 1.14.14.1). Catalysed by cytochrome P450 family 2 subfamily J: 113568096, 113586377.
* 11,12-EET <=> 11,12-DHET. 11,12-EET + H2O <=> 11,12-DHET (R07109, EC 3.3.2.10). Catalysed by soluble epoxide hydrolase / lipid-phosphate phosphatase: ephx2.
* Arachidonate <=> 8,9-EET. Arachidonate + Oxygen + NADPH + H+ <=> 8,9-EET + NADP+ + H2O (R07051, EC 1.14.14.1). Catalysed by cytochrome P450 family 2 subfamily J: 113568096, 113586377.
* 8,9-EET <=> 8,9-DHET. 8,9-EET + H2O <=> 8,9-DHET (R07110, EC 3.3.2.10). Catalysed by soluble epoxide hydrolase / lipid-phosphate phosphatase: ephx2.
* Arachidonate <=> 5,6-EET. Arachidonate + Oxygen + NADPH + H+ <=> 5,6-EET + NADP+ + H2O (R07052, EC 1.14.14.1). Catalysed by cytochrome P450 family 2 subfamily J: 113568096, 113586377.
* 5,6-EET <=> 5,6-DHET. 5,6-EET + H2O <=> 5,6-DHET (R07111, EC 3.3.2.10). Catalysed by soluble epoxide hydrolase / lipid-phosphate phosphatase: ephx2.
* Arachidonate <=> 8(S)-HPETE. Arachidonate + Oxygen <=> 8(S)-HPETE (R07053, EC 1.13.11.-). Catalysed by arachidonate 15-lipoxygenase (second type) / 8-lipoxygenase (S-type): zgc:152891 (113573261).
* Prostaglandin H2 <=> Prostaglandin I2 (R02267, EC 5.3.99.4). Catalysed by prostacyclin synthase: 113569647, ptgis (113578002).
* Prostaglandin D2 <=> Prostaglandin H2. Prostaglandin H2 <=> Prostaglandin D2 (R02266, EC 5.3.99.2). Catalysed by prostaglandin-H2 D-isomerase: ptgdsa (113575964), 113589053.
* Thromboxane A2 <=> Prostaglandin H2. Prostaglandin H2 <=> Thromboxane A2 (R02268, EC 5.3.99.5). Catalysed by thromboxane-A synthase: tbxas1 (113570867).
* Nicotinamide-beta-riboside <=> Nicotinamide. Nicotinamide-beta-riboside + Orthophosphate <=> Nicotinamide + alpha-D-Ribose 1-phosphate (R02294, EC 2.4.2.1). Catalysed by purine-nucleoside phosphorylase: pnp4b, pnp6, pnp4a, pnp5a, pnp5b.
* Nicotinamide-beta-riboside <=> Nicotinamide D-ribonucleotide. Nicotinamide D-ribonucleotide + H2O <=> Nicotinamide-beta-riboside + Orthophosphate (R02323, EC 3.1.3.5). Catalysed by 5'-nucleotidase: nt5c1bb, nt5m, nt5c1aa, nt5c2l1, nt5c1ba, nt5c2b, nt5c1ab, nt5c2a, 113588523; 5'-nucleotidase: nt5e.
* Nicotinamide D-ribonucleotide <=> NAD+. NAD+ + H2O <=> AMP + Nicotinamide D-ribonucleotide (R00103, EC 3.6.1.22, 3.6.1.9). Catalysed by ectonucleotide pyrophosphatase/phosphodiesterase family member 1/3: enpp1, 113589069; NAD+ diphosphatase: nudt12, nudt13.
* Nicotinamide D-ribonucleotide <=> NAD+. ATP + Nicotinamide D-ribonucleotide <=> Diphosphate + NAD+ (R00137, EC 2.7.7.1, 2.7.7.18). Catalysed by nicotinamide mononucleotide adenylyltransferase: nmnat2, nmnat1.
* Nicotinamide D-ribonucleotide <=> Nicotinamide. Nicotinamide D-ribonucleotide + Diphosphate <=> Nicotinamide + 5-Phospho-alpha-D-ribose 1-diphosphate (R01271, EC 2.4.2.12). Catalysed by nicotinamide phosphoribosyltransferase: nampt1 (113575803), nampt2 (113587333).
* Nicotinamide-beta-riboside <=> Nicotinamide D-ribonucleotide. ATP + Nicotinamide-beta-riboside <=> ADP + Nicotinamide D-ribonucleotide (R02324, EC 2.7.1.22). Catalysed by nicotinamide/nicotinate riboside kinase: nmrk1, mibp, mibp2, nmrk2.
* Bilirubin <=> Bilirubin beta-diglucuronide. 2 UDP-glucuronate + Bilirubin <=> 2 UDP + Bilirubin beta-diglucuronide (R02389, EC 2.4.1.17). Catalysed by glucuronosyltransferase: 113567898, 113567900, 113567901, ugt5d1, 113574927, 113577697, 113582569, 113582818, 113582819, 113582824, ugt2a3, 113585039.
* Bilirubin <=> Biliverdin. Bilirubin + NAD+ <=> Biliverdin + NADH + H+ (R02391, EC 1.3.1.24). Catalysed by biliverdin reductase: blvra (113584243); biliverdin reductase / flavin reductase: blvrb (113580124).
* Bilirubin <=> Biliverdin. Bilirubin + NADP+ <=> Biliverdin + NADPH + H+ (R02393, EC 1.3.1.24). Catalysed by biliverdin reductase: blvra; biliverdin reductase / flavin reductase: blvrb.
* Cysteamine <=> Hypotaurine. Cysteamine + Oxygen <=> Hypotaurine (R02467, EC 1.13.11.19). Catalysed by cysteamine dioxygenase: adob (113583333), adoa (113584632).
* Deoxycytidine <=> Deoxyuridine. Deoxycytidine + H2O <=> Deoxyuridine + Ammonia (R02485, EC 3.5.4.5). Catalysed by cytidine deaminase: cdaa, zgc:103586, 113589983; cytidine deaminase: cdadc1.
* Deoxyuridine <=> dUMP. ATP + Deoxyuridine <=> ADP + dUMP (R02099, EC 2.7.1.21). Catalysed by thymidine kinase: tk2, tk1.
* Deoxyuridine <=> dUMP. dUMP + H2O <=> Deoxyuridine + Orthophosphate (R02102, EC 3.1.3.5, 3.1.3.89). Catalysed by 5'-nucleotidase: nt5c1bb, nt5m, nt5c1aa, nt5c2l1, nt5c1ba, nt5c2b, nt5c1ab, nt5c2a, 113588523; 5'-deoxynucleotidase: hddc2; 5'-nucleotidase: nt5e.
* Deoxyuridine <=> Uracil. Deoxyuridine + Orthophosphate <=> Uracil + 2-Deoxy-D-ribose 1-phosphate (R02484, EC 2.4.2.3, 2.4.2.4, 2.4.2.1). Catalysed by uridine phosphorylase: 113569356, 113570663, upp2; thymidine phosphorylase: tymp; purine-nucleoside phosphorylase: pnp4b, pnp6, pnp4a, pnp5a, pnp5b.
* (R)-Lactaldehyde <=> Methylglyoxal. (R)-Lactaldehyde + NAD+ <=> Methylglyoxal + NADH + H+ (R02527, EC 1.1.1.79). Catalysed by glyoxylate/hydroxypyruvate reductase: grhpra, grhprb.
* (R)-S-Lactoylglutathione <=> Methylglyoxal. (R)-S-Lactoylglutathione <=> Glutathione + Methylglyoxal (R02530, EC 4.4.1.5). Catalysed by lactoylglutathione lyase: glo1 (113575544).
* Prostaglandin F2alpha <=> Prostaglandin E2. Prostaglandin F2alpha + NADP+ <=> Prostaglandin E2 + NADPH + H+ (R02581, EC 1.1.1.184, 1.1.1.189). Catalysed by carbonyl reductase 1: cbr1.
* Prostaglandin E2 <=> Prostaglandin H2. Prostaglandin H2 <=> Prostaglandin E2 (R02265, EC 5.3.99.3). Catalysed by microsomal prostaglandin-E synthase 2: ptgesl (113590363); microsomal prostaglandin-E synthase 1: ptges (113570170); cytosolic prostaglandin-E synthase: ptges3a (113584445), ptges3b (113591471).
* N-Trimethyl-2-aminoethylphosphonate <=> CMP-N-trimethyl-2-aminoethylphosphonate. CTP + N-Trimethyl-2-aminoethylphosphonate <=> Diphosphate + CMP-N-trimethyl-2-aminoethylphosphonate (R02590, EC 2.7.7.15). Catalysed by choline-phosphate cytidylyltransferase: pcyt1aa, pcyt1ba, pcyt1ab, pcyt1bb.
* CMP-N-trimethyl-2-aminoethylphosphonate <=> Diacylglyceryl-N-trimethyl-2-aminoethylphosphonate. CMP-N-trimethyl-2-aminoethylphosphonate + 1,2-Diacyl-sn-glycerol <=> CMP + Diacylglyceryl-N-trimethyl-2-aminoethylphosphonate (R04922, EC 2.7.8.2). Catalysed by diacylglycerol cholinephosphotransferase: chpt1; choline/ethanolamine phosphotransferase: cept1b, cept1a.
* beta-D-Fructose 2,6-bisphosphate <=> beta-D-Fructose 6-phosphate. beta-D-Fructose 2,6-bisphosphate + H2O <=> beta-D-Fructose 6-phosphate + Orthophosphate (R02731, EC 3.1.3.46). Catalysed by 6-phosphofructo-2-kinase / fructose-2,6-biphosphatase 3: pfkfb3 (113584015); fructose-2,6-bisphosphatase: tigarb (113578102), tigara (113584975).
* beta-D-Fructose 6-phosphate <=> alpha-D-Glucose 6-phosphate. alpha-D-Glucose 6-phosphate <=> beta-D-Fructose 6-phosphate (R02740, EC 5.3.1.9). Catalysed by glucose-6-phosphate isomerase: gpia, gpib.
* 2-Deoxy-D-ribose 1-phosphate <=> 2-Deoxy-D-ribose 5-phosphate (R02749, EC 5.4.2.7). Catalysed by phosphoglucomutase / phosphopentomutase: pgm2.
* 2-Deoxy-D-ribose 5-phosphate <=> D-Glyceraldehyde 3-phosphate. 2-Deoxy-D-ribose 5-phosphate <=> D-Glyceraldehyde 3-phosphate + Acetaldehyde (R01066, EC 4.1.2.4). Catalysed by deoxyribose-phosphate aldolase: dera (113572556).
* 2-Deoxy-D-ribose 5-phosphate <=> Deoxyribose. 2-Deoxy-D-ribose 5-phosphate + ADP <=> Deoxyribose + ATP (R02750, EC 2.7.1.15). Catalysed by ribokinase: rbks.
* 3-Oxoacyl-[acyl-carrier protein] <=> (3R)-3-Hydroxyacyl-[acyl-carrier protein]. (3R)-3-Hydroxyacyl-[acyl-carrier protein] + NADP+ <=> 3-Oxoacyl-[acyl-carrier protein] + NADPH + H+ (R02767, EC 1.1.1.-). Catalysed by carbonyl reductase 4 / 3-oxoacyl-[acyl-carrier protein] reductase beta subunit: cbr4.
* (3R)-3-Hydroxyacyl-[acyl-carrier protein] <=> trans-2,3-Dehydroacyl-[acyl-carrier protein]. (3R)-3-Hydroxyacyl-[acyl-carrier protein] <=> trans-2,3-Dehydroacyl-[acyl-carrier protein] + H2O (R10208, EC 4.2.1.-). Catalysed by 3-hydroxyacyl-thioester dehydratase, animal type: htd2.
* P1,P4-Bis(5'-xanthosyl) tetraphosphate <=> XTP. P1,P4-Bis(5'-xanthosyl) tetraphosphate + H2O <=> XTP + Xanthosine 5'-phosphate (R02805, EC 3.6.1.17). Catalysed by bis(5'-nucleosidyl)-tetraphosphatase: nudt2.
* XTP <=> Xanthosine 5'-phosphate. XTP + H2O <=> Xanthosine 5'-phosphate + Diphosphate (R02720, EC 3.6.1.66). Catalysed by XTP/dITP diphosphohydrolase: itpa.
* 21-Deoxycortisol <=> Cortisol. 21-Deoxycortisol + [Reduced NADPH---hemoprotein reductase] + Oxygen <=> Cortisol + [Oxidized NADPH---hemoprotein reductase] + H2O (R02838, EC 1.14.14.16). Catalysed by steroid 21-monooxygenase: cyp21a2.
* 5-Hydroxyindoleacetaldehyde <=> Serotonin. Serotonin + H2O + Oxygen <=> 5-Hydroxyindoleacetaldehyde + Ammonia + Hydrogen peroxide (R02908, EC 1.4.3.4). Catalysed by monoamine oxidase: maoa, si:ch211-127i16.2.
* Pantetheine <=> Pantetheine 4'-phosphate. ATP + Pantetheine <=> ADP + Pantetheine 4'-phosphate (R02971, EC 2.7.1.33). Catalysed by type II pantothenate kinase: 113568963, pank1b, pank2, pank1a.
* Leukotriene B4 <=> Leukotriene A4. Leukotriene A4 + H2O <=> Leukotriene B4 (R03057, EC 3.3.2.6). Catalysed by leukotriene-A4 hydrolase: lta4h (113583440).
* Leukotriene A4 <=> 5(S)-HPETE. 5(S)-HPETE <=> Leukotriene A4 + H2O (R03058, EC 1.13.11.34). Catalysed by arachidonate 5-lipoxygenase: alox5a (113587960).
* 5(S)-HPETE <=> Arachidonate. Arachidonate + Oxygen <=> 5(S)-HPETE (R01595, EC 1.13.11.34). Catalysed by arachidonate 5-lipoxygenase: alox5a.
* 5(S)-HPETE <=> 5(S)-HETE. 2 Glutathione + 5(S)-HPETE <=> Glutathione disulfide + 5(S)-HETE + H2O (R07034, EC 1.11.1.12). Catalysed by phospholipid-hydroperoxide glutathione peroxidase: gpx4b.
* Leukotriene C4 <=> Leukotriene A4. Leukotriene A4 + Glutathione <=> Leukotriene C4 (R03059, EC 4.4.1.20). Catalysed by leukotriene-C4 synthase: ltc4s (113584818).
* 3-Mercaptolactate <=> Mercaptopyruvate. 3-Mercaptolactate + NAD+ <=> Mercaptopyruvate + NADH + H+ (R03104, EC 1.1.1.27). Catalysed by L-lactate dehydrogenase: ldhbb, ldha, ldhba.
* N-Formyl-L-aspartate <=> L-Aspartate. N-Formyl-L-aspartate + H2O <=> Formate + L-Aspartate (R00526, EC 3.5.1.15). Catalysed by aspartoacylase: aspa.
* 4-Trimethylammoniobutanal <=> 4-Trimethylammoniobutanoate. 4-Trimethylammoniobutanal + NAD+ + H2O <=> 4-Trimethylammoniobutanoate + NADH + H+ (R03283, EC 1.2.1.3, 1.2.1.47). Catalysed by aldehyde dehydrogenase (NAD+): 113569715, aldh3a2a, aldh16a1, aldh3a2b, aldh2; aldehyde dehydrogenase family 9 member A1: aldh9a1b, aldh9a1a.1; aldehyde dehydrogenase family 7 member A1: aldh7a1.
* 4-Trimethylammoniobutanoate <=> Carnitine. 4-Trimethylammoniobutanoate + 2-Oxoglutarate + Oxygen <=> Carnitine + Succinate + CO2 (R02397, EC 1.14.11.1). Catalysed by gamma-butyrobetaine dioxygenase: bbox1 (113574097).
* Pseudouridine <=> Pseudouridine 5'-phosphate. ATP + Pseudouridine <=> ADP + Pseudouridine 5'-phosphate (R03315, EC 2.7.1.83). Catalysed by pseudouridylate synthase / pseudouridine kinase: zgc:136858.
